One subsystem of TBepi3207 (celawson87/reverseEcology), a genome-scale metabolic model of an organism or community that the file does not name: 9 reactions and 8 genes.
The model file names no subsystems; reactions are grouped by the subsystem or pathway that their identifiers have in BiGG, VMH, KEGG or MetaCyc, so a group may be only a fragment of its pathway.

- 2 5-Aminolevulinate → 2 H2O + H+ + Porphobilinogen in the cytosol. 5-Aminolevulinate hydro-lyase(adding 5-aminolevulinate and (EC 4.2.1.24), encoded by TBepi3207_CDS_1259.
- H2O + 4 Porphobilinogen → 4 NH3 + Hydroxymethylbilane in the cytosol. Porphobilinogen ammonia-lyase (polymerizing) (EC 2.5.1.61, 4.3.1.8), encoded by TBepi3207_CDS_1261.
- Hydroxymethylbilane ⇌ H2O + UroporphyrinogenIII in the cytosol. Hydroxymethylbilane hydro-lyase(cyclizing) (EC 4.2.1.75), encoded by TBepi3207_CDS_1260.
- 4 H+ + UroporphyrinogenIII ⇌ 4 CO2 + CoproporphyrinogenIII in the cytosol. Uroporphyrinogen-III carboxy-lyase (EC 4.1.1.37), encoded by TBepi3207_CDS_1263.
- O2 + 2 H+ + CoproporphyrinogenIII ⇌ 2 H2O + 2 CO2 + ProtoporphyrinogenIX in the cytosol. Coproporphyrinogen:oxygen oxidoreductase(decarboxylating) (EC 1.3.3.3), encoded by TBepi3207_CDS_686.
- 4 H+ + UroporphyrinogenI ⇌ 4 CO2 + CoproporphyrinogenI in the cytosol. Uroporphyrinogen I carboxy-lyase (EC 4.1.1.37), encoded by TBepi3207_CDS_1263.
- 5-Aminolevulinate ⇌ L-Glutamate1-semialdehyde in the cytosol. (S)-4-Amino-5-oxopentanoate 4,5-aminomutase (EC 5.4.3.8), encoded by TBepi3207_CDS_1258.
- NADPH + H+ + L-Glutamyl-tRNA-Glu ⇌ NADP + L-Glutamate1-semialdehyde + tRNA-Glu in the cytosol. L-glutamate-semialdehyde: NADP+ (EC 1.2.1.70), encoded by TBepi3207_CDS_1262.
- ATP + L-Glutamate + H+ + tRNA-Glu → PPi + AMP + L-Glutamyl-tRNA-Glu in the cytosol. L-Glutamate:tRNA(Glu) ligase (AMP-forming) (EC 6.1.1.17, 6.1.1.24), encoded by TBepi3207_CDS_91.

Genes: TBepi3207_CDS_1259, TBepi3207_CDS_1263, TBepi3207_CDS_1258, TBepi3207_CDS_1261, TBepi3207_CDS_1262, TBepi3207_CDS_91, TBepi3207_CDS_1260, TBepi3207_CDS_686

Subsystem: Porphyrin and chlorophyll metabolism